Glycerophospholipid metabolism in Saccharomyces cerevisiae S288C
Subsystem of The Consensus Genome-Scale Metabolic Model of Yeast (hongzhonglu/digital_cell_course), a genome-scale metabolic model of Saccharomyces cerevisiae S288C. It holds 86 reactions and 21 genes.

1. glycerol-3-phosphate dehydrogenase (fad) (r_0490), EC 1.1.5.3
   FAD + glycerol 3-phosphate + H+ -> dihydroxyacetone phosphate + FADH2  (mitochondrion)
   Genes: GUT2 [YIL155C]
   Note: model.S(606,384) curated (PR #222)

2. glycerol-3-phosphate dehydrogenase (NAD) (r_0491), EC 1.1.1.8
   dihydroxyacetone phosphate + H+ + NADH -> glycerol 3-phosphate + NAD  (cytoplasm)
   Genes: GPD1 [YDL022W] or GPD2 [YOL059W]
   Evidence: PMID 8196651

3. glycerophosphodiester phosphodiesterase (glycerophosphocholine) (r_0497), EC 3.1.4.46
   H2O + sn-glycero-3-phosphocholine -> choline + glycerol 3-phosphate + H+  (cytoplasm)
   Genes: GDE1 [YPL110C]
   Evidence: PMID 16141200

4. phosphoethanolamine cytidyltransferase (r_0885), EC 2.7.7.14
   CTP + H+ + O-phosphoethanolamine -> CDP-ethanolamine + diphosphate  (cytoplasm)
   Genes: ECT1 [YGR007W]

5. acyl dhap reductase (16:0), ER membrane (r_2324), EC 1.1.1.101
   H+ + NADPH + acylglycerone phosphate (16:0) -> NADP(+) + 1-acyl-sn-glycerol 3-phosphate (16:0)  (endoplasmic reticulum membrane)
   Genes: AYR1 [YIL124W]
   Evidence: PMID 22345606

6. acyl dhap reductase (16:1), ER membrane (r_2325), EC 1.1.1.101
   H+ + NADPH + acylglycerone phosphate (16:1) -> NADP(+) + 1-acyl-sn-glycerol 3-phosphate (16:1)  (endoplasmic reticulum membrane)
   Genes: AYR1 [YIL124W]
   Evidence: PMID 22345606

7. acyl dhap reductase (18:0), ER membrane (r_2326), EC 1.1.1.101
   H+ + NADPH + acylglycerone phosphate (18:0) -> NADP(+) + 1-acyl-sn-glycerol 3-phosphate (18:0)  (endoplasmic reticulum membrane)
   Genes: AYR1 [YIL124W]
   Evidence: PMID 22345606

8. acyl dhap reductase (18:1), ER membrane (r_2327), EC 1.1.1.101
   H+ + NADPH + acylglycerone phosphate (18:1) -> NADP(+) + 1-acyl-sn-glycerol 3-phosphate (18:1)  (endoplasmic reticulum membrane)
   Genes: AYR1 [YIL124W]
   Evidence: PMID 22345606

9. acyl dhap reductase (16:0), lipid particle (r_2328), EC 1.1.1.101
   H+ + acylglycerone phosphate (16:0) + NADPH -> 1-acyl-sn-glycerol 3-phosphate (16:0) + NADP(+)  (lipid particle)
   Genes: AYR1 [YIL124W]
   Evidence: PMID 22345606

10. acyl dhap reductase (16:1), lipid particle (r_2329), EC 1.1.1.101
   H+ + acylglycerone phosphate (16:1) + NADPH -> 1-acyl-sn-glycerol 3-phosphate (16:1) + NADP(+)  (lipid particle)
   Genes: AYR1 [YIL124W]
   Evidence: PMID 22345606

11. acyl dhap reductase (18:0), lipid particle (r_2330), EC 1.1.1.101
   H+ + acylglycerone phosphate (18:0) + NADPH -> 1-acyl-sn-glycerol 3-phosphate (18:0) + NADP(+)  (lipid particle)
   Genes: AYR1 [YIL124W]
   Evidence: PMID 22345606

12. acyl dhap reductase (18:1), lipid particle (r_2331), EC 1.1.1.101
   H+ + acylglycerone phosphate (18:1) + NADPH -> 1-acyl-sn-glycerol 3-phosphate (18:1) + NADP(+)  (lipid particle)
   Genes: AYR1 [YIL124W]
   Evidence: PMID 22345606

13. PS synthase (1-18:1, 2-16:1), ER membrane (r_2449), EC 2.7.8.8
   CDP-diacylglycerol (1-18:1, 2-16:1) + L-serine -> 2 H+ + CMP + phosphatidyl-L-serine (1-18:1, 2-16:1)  (endoplasmic reticulum membrane)
   Genes: CHO1 [YER026C]
   Evidence: PMID 22345606
   Note: model.S(1281,1141) curated (PR #222)

14. PS synthase (1-16:1, 2-18:1), ER membrane (r_2451), EC 2.7.8.8
   CDP-diacylglycerol (1-16:1, 2-18:1) + L-serine -> 2 H+ + CMP + phosphatidyl-L-serine (1-16:1, 2-18:1)  (endoplasmic reticulum membrane)
   Genes: CHO1 [YER026C]
   Evidence: PMID 22345606
   Note: model.S(1281,1143) curated (PR #222)

15. PS decarboxylase (1-16:0, 2-16:1), mitochondrial membrane (r_2464), EC 4.1.1.65
   phosphatidyl-L-serine (1-16:0, 2-16:1) -> carbon dioxide + phosphatidylethanolamine (1-16:0, 2-16:1)  (mitochondrial membrane)
   Genes: PSD1 [YNL169C]
   Evidence: PMID 22345606
   Note: model.S(1588,1156) curated (PR #222)

16. PS decarboxylase (1-16:1, 2-16:1), mitochondrial membrane (r_2465), EC 4.1.1.65
   phosphatidyl-L-serine (1-16:1, 2-16:1) -> carbon dioxide + phosphatidylethanolamine (1-16:1, 2-16:1)  (mitochondrial membrane)
   Genes: PSD1 [YNL169C]
   Evidence: PMID 22345606
   Note: model.S(1588,1157) curated (PR #222)

17. PS decarboxylase (1-16:0, 2-18:1), mitochondrial membrane (r_2468), EC 4.1.1.65
   phosphatidyl-L-serine (1-16:0, 2-18:1) -> carbon dioxide + phosphatidylethanolamine (1-16:0, 2-18:1)  (mitochondrial membrane)
   Genes: PSD1 [YNL169C]
   Evidence: PMID 22345606
   Note: model.S(1588,1160) curated (PR #222)

18. PS decarboxylase (1-18:0, 2-18:1), mitochondrial membrane (r_2470), EC 4.1.1.65
   phosphatidyl-L-serine (1-18:0, 2-18:1) -> carbon dioxide + phosphatidylethanolamine (1-18:0, 2-18:1)  (mitochondrial membrane)
   Genes: PSD1 [YNL169C]
   Evidence: PMID 22345606
   Note: model.S(1588,1162) curated (PR #222)

19. PE methyltransferase (1-16:0, 2-16:1), ER membrane (r_2488), EC 2.1.1.17, 2.1.1.71
   phosphatidylethanolamine (1-16:0, 2-16:1) + S-adenosyl-L-methionine -> H+ + S-adenosyl-L-homocysteine + phosphatidyl-N-methylethanolamine (1-16:0, 2-16:1)  (endoplasmic reticulum membrane)
   Genes: CHO2 [YGR157W] or OPI3 [YJR073C]
   Evidence: PMID 22345606

20. phosphatidyl-N-methylethanolamine methyltransferase (1-16:0, 2-16:1), ER membrane (r_2496), EC 2.1.1.17, 2.1.1.71
   S-adenosyl-L-methionine + phosphatidyl-N-methylethanolamine (1-16:0, 2-16:1) -> H+ + S-adenosyl-L-homocysteine + phosphatidyl-N,N-dimethylethanolamine (1-16:0, 2-16:1)  (endoplasmic reticulum membrane)
   Genes: OPI3 [YJR073C]
   Evidence: PMID 22345606

21. phosphatidyl-N,N-dimethylethanolamine methyltransferase (1-16:0, 2-16:1), ER membrane (r_2504), EC 2.1.1.17, 2.1.1.71
   S-adenosyl-L-methionine + phosphatidyl-N,N-dimethylethanolamine (1-16:0, 2-16:1) -> H+ + S-adenosyl-L-homocysteine + phosphatidylcholine (1-16:0, 2-16:1)  (endoplasmic reticulum membrane)
   Genes: OPI3 [YJR073C]
   Evidence: PMID 22345606

22. PE methyltransferase (1-16:1, 2-16:1), ER membrane (r_2489), EC 2.1.1.17, 2.1.1.71
   S-adenosyl-L-methionine + phosphatidylethanolamine (1-16:1, 2-16:1) -> H+ + S-adenosyl-L-homocysteine + phosphatidyl-N-methylethanolamine (1-16:1, 2-16:1)  (endoplasmic reticulum membrane)
   Genes: CHO2 [YGR157W] or OPI3 [YJR073C]
   Evidence: PMID 22345606

23. phosphatidyl-N-methylethanolamine methyltransferase (1-16:1, 2-16:1), ER membrane (r_2497), EC 2.1.1.17, 2.1.1.71
   S-adenosyl-L-methionine + phosphatidyl-N-methylethanolamine (1-16:1, 2-16:1) -> H+ + S-adenosyl-L-homocysteine + phosphatidyl-N,N-dimethylethanolamine (1-16:1, 2-16:1)  (endoplasmic reticulum membrane)
   Genes: OPI3 [YJR073C]
   Evidence: PMID 22345606

24. phosphatidyl-N,N-dimethylethanolamine methyltransferase (1-16:1, 2-16:1), ER membrane (r_2505), EC 2.1.1.17, 2.1.1.71
   S-adenosyl-L-methionine + phosphatidyl-N,N-dimethylethanolamine (1-16:1, 2-16:1) -> H+ + S-adenosyl-L-homocysteine + phosphatidylcholine (1-16:1, 2-16:1)  (endoplasmic reticulum membrane)
   Genes: OPI3 [YJR073C]
   Evidence: PMID 22345606

25. PE methyltransferase (1-16:0, 2-18:1), ER membrane (r_2492), EC 2.1.1.17, 2.1.1.71
   S-adenosyl-L-methionine + phosphatidylethanolamine (1-16:0, 2-18:1) -> H+ + S-adenosyl-L-homocysteine + phosphatidyl-N-methylethanolamine (1-16:0, 2-18:1)  (endoplasmic reticulum membrane)
   Genes: CHO2 [YGR157W] or OPI3 [YJR073C]
   Evidence: PMID 22345606

26. phosphatidyl-N-methylethanolamine methyltransferase (1-16:0, 2-18:1), ER membrane (r_2500), EC 2.1.1.17, 2.1.1.71
   S-adenosyl-L-methionine + phosphatidyl-N-methylethanolamine (1-16:0, 2-18:1) -> H+ + S-adenosyl-L-homocysteine + phosphatidyl-N,N-dimethylethanolamine (1-16:0, 2-18:1)  (endoplasmic reticulum membrane)
   Genes: OPI3 [YJR073C]
   Evidence: PMID 22345606

27. phosphatidyl-N,N-dimethylethanolamine methyltransferase (1-16:0, 2-18:1), ER membrane (r_2508), EC 2.1.1.17, 2.1.1.71
   S-adenosyl-L-methionine + phosphatidyl-N,N-dimethylethanolamine (1-16:0, 2-18:1) -> H+ + S-adenosyl-L-homocysteine + phosphatidylcholine (1-16:0, 2-18:1)  (endoplasmic reticulum membrane)
   Genes: OPI3 [YJR073C]
   Evidence: PMID 22345606

28. PE methyltransferase (1-18:0, 2-18:1), ER membrane (r_2494), EC 2.1.1.17, 2.1.1.71
   S-adenosyl-L-methionine + phosphatidylethanolamine (1-18:0, 2-18:1) -> H+ + S-adenosyl-L-homocysteine + phosphatidyl-N-methylethanolamine (1-18:0, 2-18:1)  (endoplasmic reticulum membrane)
   Genes: CHO2 [YGR157W] or OPI3 [YJR073C]
   Evidence: PMID 22345606

29. phosphatidyl-N-methylethanolamine methyltransferase (1-18:0, 2-18:1), ER membrane (r_2502), EC 2.1.1.17, 2.1.1.71
   S-adenosyl-L-methionine + phosphatidyl-N-methylethanolamine (1-18:0, 2-18:1) -> H+ + S-adenosyl-L-homocysteine + phosphatidyl-N,N-dimethylethanolamine (1-18:0, 2-18:1)  (endoplasmic reticulum membrane)
   Genes: OPI3 [YJR073C]
   Evidence: PMID 22345606

30. phosphatidyl-N,N-dimethylethanolamine methyltransferase (1-18:0, 2-18:1), ER membrane (r_2510), EC 2.1.1.17, 2.1.1.71
   S-adenosyl-L-methionine + phosphatidyl-N,N-dimethylethanolamine (1-18:0, 2-18:1) -> H+ + S-adenosyl-L-homocysteine + phosphatidylcholine (1-18:0, 2-18:1)  (endoplasmic reticulum membrane)
   Genes: OPI3 [YJR073C]
   Evidence: PMID 22345606

31. DAG kinase (1-16:0, 2-16:1), ER membrane (r_2512), EC 2.7.1.174
   H+ + diglyceride (1-16:0, 2-16:1) + CTP -> phosphatidate (1-16:0, 2-16:1) + CDP  (endoplasmic reticulum membrane)
   Genes: DGK1 [YOR311C]
   Evidence: PMID 22345606
   Note: model.S(1281,1204) curated (PR #222)

32. CDP-diacylglycerol synthase (1-16:0, 2-16:1), ER membrane (r_2432), EC 2.7.7.41
   H+ + phosphatidate (1-16:0, 2-16:1) + CTP <-> diphosphate + CDP-diacylglycerol (1-16:0, 2-16:1)  (endoplasmic reticulum membrane)
   Genes: CDS1 [YBR029C]
   Evidence: PMID 22345606

33. PS synthase (1-16:0, 2-16:1), ER membrane (r_2446), EC 2.7.8.8
   CDP-diacylglycerol (1-16:0, 2-16:1) + L-serine -> 2 H+ + CMP + phosphatidyl-L-serine (1-16:0, 2-16:1)  (endoplasmic reticulum membrane)
   Genes: CHO1 [YER026C]
   Evidence: PMID 22345606
   Note: model.S(1281,1138) curated (PR #222)

34. DAG kinase (1-16:1, 2-16:1), ER membrane (r_2513), EC 2.7.1.174
   H+ + diglyceride (1-16:1, 2-16:1) + CTP -> phosphatidate (1-16:1, 2-16:1) + CDP  (endoplasmic reticulum membrane)
   Genes: DGK1 [YOR311C]
   Evidence: PMID 22345606
   Note: model.S(1281,1205) curated (PR #222)

35. CDP-diacylglycerol synthase (1-16:1, 2-16:1), ER membrane (r_2433), EC 2.7.7.41
   H+ + phosphatidate (1-16:1, 2-16:1) + CTP <-> diphosphate + CDP-diacylglycerol (1-16:1, 2-16:1)  (endoplasmic reticulum membrane)
   Genes: CDS1 [YBR029C]
   Evidence: PMID 22345606

36. PS synthase (1-16:1, 2-16:1), ER membrane (r_2447), EC 2.7.8.8
   CDP-diacylglycerol (1-16:1, 2-16:1) + L-serine -> 2 H+ + CMP + phosphatidyl-L-serine (1-16:1, 2-16:1)  (endoplasmic reticulum membrane)
   Genes: CHO1 [YER026C]
   Evidence: PMID 22345606
   Note: model.S(1281,1139) curated (PR #222)

37. DAG kinase (1-18:0, 2-16:1), ER membrane (r_2514), EC 2.7.1.174
   H+ + diglyceride (1-18:0, 2-16:1) + CTP -> phosphatidate (1-18:0, 2-16:1) + CDP  (endoplasmic reticulum membrane)
   Genes: DGK1 [YOR311C]
   Evidence: PMID 22345606
   Note: model.S(1281,1206) curated (PR #222)

38. CDP-diacylglycerol synthase (1-18:0, 2-16:1), ER membrane (r_2434), EC 2.7.7.41
   H+ + phosphatidate (1-18:0, 2-16:1) + CTP <-> diphosphate + CDP-diacylglycerol (1-18:0, 2-16:1)  (endoplasmic reticulum membrane)
   Genes: CDS1 [YBR029C]
   Evidence: PMID 22345606

39. PS synthase (1-18:0, 2-16:1), ER membrane (r_2448), EC 2.7.8.8
   CDP-diacylglycerol (1-18:0, 2-16:1) + L-serine -> 2 H+ + CMP + phosphatidyl-L-serine (1-18:0, 2-16:1)  (endoplasmic reticulum membrane)
   Genes: CHO1 [YER026C]
   Evidence: PMID 22345606
   Note: model.S(1281,1140) curated (PR #222)

40. DAG kinase (1-18:1, 2-16:1), ER membrane (r_2515), EC 2.7.1.174
   H+ + diglyceride (1-18:1, 2-16:1) + CTP -> phosphatidate (1-18:1, 2-16:1) + CDP  (endoplasmic reticulum membrane)
   Genes: DGK1 [YOR311C]
   Evidence: PMID 22345606
   Note: model.S(1281,1207) curated (PR #222)

41. DAG kinase (1-16:0, 2-18:1), ER membrane (r_2516), EC 2.7.1.174
   H+ + diglyceride (1-16:0, 2-18:1) + CTP -> phosphatidate (1-16:0, 2-18:1) + CDP  (endoplasmic reticulum membrane)
   Genes: DGK1 [YOR311C]
   Evidence: PMID 22345606
   Note: model.S(1281,1208) curated (PR #222)

42. CDP-diacylglycerol synthase (1-16:0, 2-18:1), ER membrane (r_2436), EC 2.7.7.41
   H+ + phosphatidate (1-16:0, 2-18:1) + CTP <-> diphosphate + CDP-diacylglycerol (1-16:0, 2-18:1)  (endoplasmic reticulum membrane)
   Genes: CDS1 [YBR029C]
   Evidence: PMID 22345606

43. PS synthase (1-16:0, 2-18:1), ER membrane (r_2450), EC 2.7.8.8
   CDP-diacylglycerol (1-16:0, 2-18:1) + L-serine -> 2 H+ + CMP + phosphatidyl-L-serine (1-16:0, 2-18:1)  (endoplasmic reticulum membrane)
   Genes: CHO1 [YER026C]
   Evidence: PMID 22345606
   Note: model.S(1281,1142) curated (PR #222)

44. DAG kinase (1-16:1, 2-18:1), ER membrane (r_2517), EC 2.7.1.174
   H+ + diglyceride (1-16:1, 2-18:1) + CTP -> phosphatidate (1-16:1, 2-18:1) + CDP  (endoplasmic reticulum membrane)
   Genes: DGK1 [YOR311C]
   Evidence: PMID 22345606
   Note: model.S(1281,1209) curated (PR #222)

45. DAG kinase (1-18:0, 2-18:1), ER membrane (r_2518), EC 2.7.1.174
   H+ + diglyceride (1-18:0, 2-18:1) + CTP -> phosphatidate (1-18:0, 2-18:1) + CDP  (endoplasmic reticulum membrane)
   Genes: DGK1 [YOR311C]
   Evidence: PMID 22345606
   Note: model.S(1281,1210) curated (PR #222)

46. CDP-diacylglycerol synthase (1-18:0, 2-18:1), ER membrane (r_2438), EC 2.7.7.41
   H+ + phosphatidate (1-18:0, 2-18:1) + CTP <-> diphosphate + CDP-diacylglycerol (1-18:0, 2-18:1)  (endoplasmic reticulum membrane)
   Genes: CDS1 [YBR029C]
   Evidence: PMID 22345606

47. PS synthase (1-18:0, 2-18:1), ER membrane (r_2452), EC 2.7.8.8
   CDP-diacylglycerol (1-18:0, 2-18:1) + L-serine -> 2 H+ + CMP + phosphatidyl-L-serine (1-18:0, 2-18:1)  (endoplasmic reticulum membrane)
   Genes: CHO1 [YER026C]
   Evidence: PMID 22345606
   Note: model.S(1281,1144) curated (PR #222)

48. DAG kinase (1-18:1, 2-18:1), ER membrane (r_2519), EC 2.7.1.174
   H+ + diglyceride (1-18:1, 2-18:1) + CTP -> phosphatidate (1-18:1, 2-18:1) + CDP  (endoplasmic reticulum membrane)
   Genes: DGK1 [YOR311C]
   Evidence: PMID 22345606
   Note: model.S(1281,1211) curated (PR #222)

49. CDP-diacylglycerol synthase (1-18:1, 2-18:1), ER membrane (r_2439), EC 2.7.7.41
   H+ + phosphatidate (1-18:1, 2-18:1) + CTP <-> diphosphate + CDP-diacylglycerol (1-18:1, 2-18:1)  (endoplasmic reticulum membrane)
   Genes: CDS1 [YBR029C]
   Evidence: PMID 22345606

50. PS synthase (1-18:1, 2-18:1), ER membrane (r_2453), EC 2.7.8.8
   CDP-diacylglycerol (1-18:1, 2-18:1) + L-serine -> 2 H+ + CMP + phosphatidyl-L-serine (1-18:1, 2-18:1)  (endoplasmic reticulum membrane)
   Genes: CHO1 [YER026C]
   Evidence: PMID 22345606
   Note: model.S(1281,1145) curated (PR #222)

51. cholinephosphotransferase (1-16:0, 2-16:1), ER membrane (r_2528), EC 2.7.8.1, 2.7.8.2
   diglyceride (1-16:0, 2-16:1) + CDP-choline -> H+ + CMP + phosphatidylcholine (1-16:0, 2-16:1)  (endoplasmic reticulum membrane)
   Genes: EPT1 [YHR123W] or CPT1 [YNL130C]
   Evidence: PMID 22345606

52. cholinephosphotransferase (1-16:1, 2-16:1), ER membrane (r_2529), EC 2.7.8.1, 2.7.8.2
   diglyceride (1-16:1, 2-16:1) + CDP-choline -> H+ + CMP + phosphatidylcholine (1-16:1, 2-16:1)  (endoplasmic reticulum membrane)
   Genes: EPT1 [YHR123W] or CPT1 [YNL130C]
   Evidence: PMID 22345606

53. cholinephosphotransferase (1-18:0, 2-16:1), ER membrane (r_2530), EC 2.7.8.1, 2.7.8.2
   diglyceride (1-18:0, 2-16:1) + CDP-choline -> H+ + CMP + phosphatidylcholine (1-18:0, 2-16:1)  (endoplasmic reticulum membrane)
   Genes: EPT1 [YHR123W] or CPT1 [YNL130C]
   Evidence: PMID 22345606

54. cholinephosphotransferase (1-18:1, 2-16:1), ER membrane (r_2531), EC 2.7.8.1, 2.7.8.2
   diglyceride (1-18:1, 2-16:1) + CDP-choline -> H+ + CMP + phosphatidylcholine (1-18:1, 2-16:1)  (endoplasmic reticulum membrane)
   Genes: EPT1 [YHR123W] or CPT1 [YNL130C]
   Evidence: PMID 22345606

55. cholinephosphotransferase (1-16:0, 2-18:1), ER membrane (r_2532), EC 2.7.8.1, 2.7.8.2
   diglyceride (1-16:0, 2-18:1) + CDP-choline -> H+ + CMP + phosphatidylcholine (1-16:0, 2-18:1)  (endoplasmic reticulum membrane)
   Genes: EPT1 [YHR123W] or CPT1 [YNL130C]
   Evidence: PMID 22345606

56. cholinephosphotransferase (1-16:1, 2-18:1), ER membrane (r_2533), EC 2.7.8.1, 2.7.8.2
   diglyceride (1-16:1, 2-18:1) + CDP-choline -> H+ + CMP + phosphatidylcholine (1-16:1, 2-18:1)  (endoplasmic reticulum membrane)
   Genes: EPT1 [YHR123W] or CPT1 [YNL130C]
   Evidence: PMID 22345606

57. cholinephosphotransferase (1-18:0, 2-18:1), ER membrane (r_2534), EC 2.7.8.1, 2.7.8.2
   diglyceride (1-18:0, 2-18:1) + CDP-choline -> H+ + CMP + phosphatidylcholine (1-18:0, 2-18:1)  (endoplasmic reticulum membrane)
   Genes: EPT1 [YHR123W] or CPT1 [YNL130C]
   Evidence: PMID 22345606

58. cholinephosphotransferase (1-18:1, 2-18:1), ER membrane (r_2535), EC 2.7.8.1, 2.7.8.2
   diglyceride (1-18:1, 2-18:1) + CDP-choline -> H+ + CMP + phosphatidylcholine (1-18:1, 2-18:1)  (endoplasmic reticulum membrane)
   Genes: EPT1 [YHR123W] or CPT1 [YNL130C]
   Evidence: PMID 22345606

59. CL (1-16:0, 2-16:1, 3-16:0, 4-18:1) phospholipase (3-position), mitochondrial membrane (r_2604), EC 3.5.1.-
   H2O + cardiolipin (1-16:0, 2-16:1, 3-16:0, 4-18:1) -> H+ + palmitate + monolysocardiolipin (1-16:0, 2-16:1, 4-18:1)  (mitochondrial membrane)
   Genes: CLD1 [YGR110W]
   Evidence: PMID 22345606

60. MLCL (1-16:0, 2-16:1, 4-18:1):PC (1-16:1, 2-16:1) acyltransferase, mitochondrial membrane (r_2725), EC 2.3.1.23
   monolysocardiolipin (1-16:0, 2-16:1, 4-18:1) + phosphatidylcholine (1-16:1, 2-16:1) <-> cardiolipin (1-16:0, 2-16:1, 3-16:1, 4-18:1) + 1-acylglycerophosphocholine (16:1)  (mitochondrial membrane)
   Genes: TAZ1 [YPR140W]
   Evidence: PMID 22345606

61. CL (1-16:0, 2-16:1, 3-16:1, 4-18:1) phospholipase (1-position), mitochondrial membrane (r_2589), EC 3.5.1.-
   H2O + cardiolipin (1-16:0, 2-16:1, 3-16:1, 4-18:1) -> H+ + palmitate + monolysocardiolipin (2-16:1, 3-16:1, 4-18:1)  (mitochondrial membrane)
   Genes: CLD1 [YGR110W]
   Evidence: PMID 22345606

62. MLCL (2-16:1, 3-16:1, 4-18:1):PC (1-16:1, 2-16:1) acyltransferase, mitochondrial membrane (r_2661), EC 2.3.1.23
   monolysocardiolipin (2-16:1, 3-16:1, 4-18:1) + phosphatidylcholine (1-16:1, 2-16:1) <-> cardiolipin (1-16:1, 2-16:1, 3-16:1, 4-18:1) + 1-acylglycerophosphocholine (16:1)  (mitochondrial membrane)
   Genes: TAZ1 [YPR140W]
   Evidence: PMID 22345606

63. MLCL (1-16:0, 2-16:1, 4-16:1):PC (1-16:1, 2-18:1) acyltransferase, mitochondrial membrane (r_2721), EC 2.3.1.23
   monolysocardiolipin (1-16:0, 2-16:1, 4-16:1) + phosphatidylcholine (1-16:1, 2-18:1) <-> cardiolipin (1-16:0, 2-16:1, 3-18:1, 4-16:1) + 1-acylglycerophosphocholine (16:1)  (mitochondrial membrane)
   Genes: TAZ1 [YPR140W]
   Evidence: PMID 22345606

64. lysoPC acyltransferase (1-16:1, 2-16:1), mitochondrial membrane (r_2814)
   1-acylglycerophosphocholine (16:1) + palmitoleoyl-CoA(4-) -> phosphatidylcholine (1-16:1, 2-16:1) + coenzyme A  (mitochondrial membrane)

65. lysoPC acyltransferase (1-16:1, 2-18:1), mitochondrial membrane (r_2815)
   1-acylglycerophosphocholine (16:1) + oleoyl-CoA -> phosphatidylcholine (1-16:1, 2-18:1) + coenzyme A  (mitochondrial membrane)

66. lysoPC acyltransferase (1-18:0, 2-16:1), mitochondrial membrane (r_2816)
   1-acylglycerophosphocholine (18:0) + palmitoleoyl-CoA(4-) -> phosphatidylcholine (1-18:0, 2-16:1) + coenzyme A  (mitochondrial membrane)

67. lysoPC acyltransferase (1-18:0, 2-18:1), mitochondrial membrane (r_2817)
   1-acylglycerophosphocholine (18:0) + oleoyl-CoA -> phosphatidylcholine (1-18:0, 2-18:1) + coenzyme A  (mitochondrial membrane)

68. PC phospholipase B (1-16:1, 2-18:1), cell envelope (r_3039), EC 3.1.1.5
   H2O + phosphatidylcholine (1-16:1, 2-18:1) -> H+ + 1-acylglycerophosphocholine (16:1) + oleate  (cell envelope)
   Genes: PLB1 [YMR008C]
   Evidence: PMID 22345606

69. PE phospholipase B (1-18:0, 2-18:1), cell envelope (r_3052), EC 3.1.1.5
   H2O + phosphatidylethanolamine (1-18:0, 2-18:1) -> H+ + oleate + 1-acylglycerophosphoethanolamine (18:0)  (cell envelope)
   Genes: PLB2 [YMR006C] or PLB1 [YMR008C]
   Evidence: PMID 22345606

70. PG phospholipase C (1-16:0, 2-16:1), mitochondrial membrane (r_3098), EC 3.1.4.-
   H2O + phosphatidylglycerol (1-16:0, 2-16:1) -> 2 H+ + glycerol 3-phosphate + diglyceride (1-16:0, 2-16:1)  (mitochondrial membrane)
   Genes: PGC1 [YPL206C]
   Evidence: PMID 22345606
   Note: model.S(1588,1772) curated (PR #222)

71. PG phospholipase C (1-16:1, 2-16:1), mitochondrial membrane (r_3099), EC 3.1.4.-
   H2O + phosphatidylglycerol (1-16:1, 2-16:1) -> 2 H+ + glycerol 3-phosphate + diglyceride (1-16:1, 2-16:1)  (mitochondrial membrane)
   Genes: PGC1 [YPL206C]
   Evidence: PMID 22345606
   Note: model.S(1588,1773) curated (PR #222)

72. PG phospholipase C (1-18:0, 2-16:1), mitochondrial membrane (r_3100), EC 3.1.4.-
   H2O + phosphatidylglycerol (1-18:0, 2-16:1) -> 2 H+ + glycerol 3-phosphate + diglyceride (1-18:0, 2-16:1)  (mitochondrial membrane)
   Genes: PGC1 [YPL206C]
   Evidence: PMID 22345606
   Note: model.S(1588,1774) curated (PR #222)

73. PG phospholipase C (1-18:1, 2-16:1), mitochondrial membrane (r_3101), EC 3.1.4.-
   H2O + phosphatidylglycerol (1-18:1, 2-16:1) -> 2 H+ + glycerol 3-phosphate + diglyceride (1-18:1, 2-16:1)  (mitochondrial membrane)
   Genes: PGC1 [YPL206C]
   Evidence: PMID 22345606
   Note: model.S(1588,1775) curated (PR #222)

74. PG phospholipase C (1-16:0, 2-18:1), mitochondrial membrane (r_3102), EC 3.1.4.-
   H2O + phosphatidylglycerol (1-16:0, 2-18:1) -> 2 H+ + glycerol 3-phosphate + diglyceride (1-16:0, 2-18:1)  (mitochondrial membrane)
   Genes: PGC1 [YPL206C]
   Evidence: PMID 22345606
   Note: model.S(1588,1776) curated (PR #222)

75. PG phospholipase C (1-16:1, 2-18:1), mitochondrial membrane (r_3103), EC 3.1.4.-
   H2O + phosphatidylglycerol (1-16:1, 2-18:1) -> 2 H+ + glycerol 3-phosphate + diglyceride (1-16:1, 2-18:1)  (mitochondrial membrane)
   Genes: PGC1 [YPL206C]
   Evidence: PMID 22345606
   Note: model.S(1588,1777) curated (PR #222)

76. PC phospholipase D (1-18:1, 2-18:1), cell envelope (r_3111), EC 3.1.4.4
   H+ + H2O + phosphatidylcholine (1-18:1, 2-18:1) -> choline + phosphatidate (1-18:1, 2-18:1)  (cell envelope)
   Genes: SPO14 [YKR031C]
   Evidence: PMID 22345606
   Note: model.S(600,1785) curated (PR #222)

77. Putative esterase YMR210W (EC 3.1.1.-) (r_4309)
   H2O + 1-oleoyl-sn-glycerol -> glycerol + H+ + oleate  (cytoplasm)
   Genes: MGL2 [YMR210W]
   Note: added after new annotation (PR #142)

78. CL (1-16:0, 2-16:1, 3-16:1, 4-16:1) phospholipase (1-position), mitochondrial membrane (r_2585), EC 3.5.1.-
   H2O + cardiolipin (1-16:0, 2-16:1, 3-16:1, 4-16:1) -> H+ + palmitate + monolysocardiolipin (2-16:1, 3-16:1, 4-16:1)  (mitochondrial membrane)
   Genes: CLD1 [YGR110W]
   Evidence: PMID 22345606

79. CL (1-18:1, 2-16:1, 3-16:0, 4-16:1) phospholipase (3-position), mitochondrial membrane (r_2611), EC 3.5.1.-
   H2O + cardiolipin (1-18:1, 2-16:1, 3-16:0, 4-16:1) -> H+ + palmitate + monolysocardiolipin (1-18:1, 2-16:1, 4-16:1)  (mitochondrial membrane)
   Genes: CLD1 [YGR110W]
   Evidence: PMID 22345606

80. MLCL (2-16:1, 3-16:0, 4-16:1):PC (1-16:0, 2-18:1) acyltransferase, mitochondrial membrane (r_2624), EC 2.3.1.23
   monolysocardiolipin (2-16:1, 3-16:0, 4-16:1) + phosphatidylcholine (1-16:0, 2-18:1) <-> cardiolipin (1-18:1, 2-16:1, 3-16:0, 4-16:1) + 1-acylglycerophosphocholine (16:0)  (mitochondrial membrane)
   Genes: TAZ1 [YPR140W]
   Evidence: PMID 22345606

81. MLCL (2-16:1, 3-18:0, 4-16:1):PC (1-16:0, 2-18:1) acyltransferase, mitochondrial membrane (r_2640), EC 2.3.1.23
   monolysocardiolipin (2-16:1, 3-18:0, 4-16:1) + phosphatidylcholine (1-16:0, 2-18:1) <-> cardiolipin (1-18:1, 2-16:1, 3-18:0, 4-16:1) + 1-acylglycerophosphocholine (16:0)  (mitochondrial membrane)
   Genes: TAZ1 [YPR140W]
   Evidence: PMID 22345606

82. lysoPC acyltransferase (1-16:0, 2-16:1), mitochondrial membrane (r_2812)
   1-acylglycerophosphocholine (16:0) + palmitoleoyl-CoA(4-) -> phosphatidylcholine (1-16:0, 2-16:1) + coenzyme A  (mitochondrial membrane)

83. lysoPC acyltransferase (1-16:0, 2-18:1), mitochondrial membrane (r_2813)
   1-acylglycerophosphocholine (16:0) + oleoyl-CoA -> phosphatidylcholine (1-16:0, 2-18:1) + coenzyme A  (mitochondrial membrane)

84. MLCL (1-16:0, 2-16:1, 4-16:1):PC (1-18:1, 2-16:1) acyltransferase, mitochondrial membrane (r_2719), EC 2.3.1.23
   monolysocardiolipin (1-16:0, 2-16:1, 4-16:1) + phosphatidylcholine (1-18:1, 2-16:1) <-> cardiolipin (1-16:0, 2-16:1, 3-16:1, 4-16:1) + 1-acylglycerophosphocholine (18:1)  (mitochondrial membrane)
   Genes: TAZ1 [YPR140W]
   Evidence: PMID 22345606

85. lysoPC acyltransferase (1-18:1, 2-16:1), mitochondrial membrane (r_2818)
   1-acylglycerophosphocholine (18:1) + palmitoleoyl-CoA(4-) -> phosphatidylcholine (1-18:1, 2-16:1) + coenzyme A  (mitochondrial membrane)

86. lysoPC acyltransferase (1-18:1, 2-18:1), mitochondrial membrane (r_2819)
   1-acylglycerophosphocholine (18:1) + oleoyl-CoA -> phosphatidylcholine (1-18:1, 2-18:1) + coenzyme A  (mitochondrial membrane)